Pathway: Biosynthesis of siderophore group nonribosomal peptides - Escherichia coli K-12 MDS42
KEGG pathway ecok01053
Organism: Escherichia coli K-12 MDS42 (Prokaryotes > Bacteria > Enterobacteria > Escherichia)
Derived from the reference map by orthology, which does not show that the pathway is active here.
Class: Metabolism > Metabolism of terpenoids and polyketides

Reactions
Chorismate <=> Isochorismate (R01717, EC 5.4.4.2). Catalysed by isochorismate synthase: entC (ECMDS42_0454); menaquinone-specific isochorismate synthase: menF (ECMDS42_1836).
Isochorismate => (2S,3S)-2,3-Dihydro-2,3-dihydroxybenzoate. Isochorismate + H2O <=> (2S,3S)-2,3-Dihydro-2,3-dihydroxybenzoate + Pyruvate (R03037, EC 3.3.2.1). Catalysed by bifunctional isochorismate lyase / aryl carrier protein: entB (ECMDS42_0456).
(2S,3S)-2,3-Dihydro-2,3-dihydroxybenzoate => 2,3-Dihydroxybenzoate. (2S,3S)-2,3-Dihydro-2,3-dihydroxybenzoate + NAD+ <=> 2,3-Dihydroxybenzoate + NADH + H+ (R01505, EC 1.3.1.28). Catalysed by 2,3-dihydro-2,3-dihydroxybenzoate dehydrogenase: entA (ECMDS42_0457).
2,3-Dihydroxybenzoate => Enterochelin. 6 ATP + 3 2,3-Dihydroxybenzoate + 3 L-Serine <=> Enterochelin + 6 AMP + 6 Diphosphate (R07644, EC 6.3.2.14). Catalysed by bifunctional isochorismate lyase / aryl carrier protein: entB; enterobactin synthetase component D / holo-[acyl-carrier protein] synthase: entD (ECMDS42_0443); 2,3-dihydroxybenzoate---[aryl-carrier protein] ligase: entE (ECMDS42_0455); L-serine---[L-seryl-carrier protein] ligase: entF (ECMDS42_0447).

Other genes on the map
ybdB (ECMDS42_0458): proofreading thioesterase EntH [K24147]
